Biosynthesis of secondary metabolites in Lactiplantibacillus plantarum WCFS1 (part 2 of 2)
Subsystem of model_Lplantarum (BioSystemsUM/merlinv4_paper), a genome-scale metabolic model of Lactiplantibacillus plantarum WCFS1. It holds 227 reactions and 226 genes.

reaction | equation | compartment | EC | gene rule | PMID
ATP + 1-(5-Phospho-D-ribosyl)-5-amino-4-imidazolecarboxylate + L-Aspartate <=> ADP + Orthophosphate + 1-(5'-Phosphoribosyl)-5-amino-4-(N-succinocarboxamide)-imidazole | L-Aspartate + ATP + 1-(5-Phospho-D-ribosyl)-5-amino-4-imidazolecarboxylate <-> ADP + Orthophosphate + 1-(5'-Phosphoribosyl)-5-amino-4-(N-succinocarboxamide)-imidazole | inside | 6.3.2.6 | lp_2727 | -
Prephenate + NAD+ <=> 3-(4-Hydroxyphenyl)pyruvate + CO2 + NADH + H+ | Prephenate + NAD+ <-> H+ + NADH + 3-(4-Hydroxyphenyl)pyruvate + CO2 | inside | 1.3.1.12 | lp_2034 | -
(S)-Malate + NAD+ <=> Oxaloacetate + NADH + H+ | NAD+ + (S)-Malate <-> H+ + NADH + Oxaloacetate | inside | 1.1.1.299, 1.1.1.37 | lp_1082 or lp_3150 | -
ATP + 2-(Formamido)-N1-(5'-phosphoribosyl)acetamidine <=> ADP + Orthophosphate + Aminoimidazole ribotide | ATP + 2-(Formamido)-N1-(5'-phosphoribosyl)acetamidine <-> ADP + Aminoimidazole ribotide + Orthophosphate | inside | 6.3.3.1 | lp_2722 | -
ATP + Aminoimidazole ribotide + HCO3- <=> ADP + Orthophosphate + 5-Carboxyamino-1-(5-phospho-D-ribosyl)imidazole | ATP + Aminoimidazole ribotide + HCO3- <-> 5-Carboxyamino-1-(5-phospho-D-ribosyl)imidazole + ADP + Orthophosphate | inside | 6.3.4.18 | lp_1141 or lp_2728 | -
5-Carboxyamino-1-(5-phospho-D-ribosyl)imidazole <=> 1-(5-Phospho-D-ribosyl)-5-amino-4-imidazolecarboxylate | 5-Carboxyamino-1-(5-phospho-D-ribosyl)imidazole <-> 1-(5-Phospho-D-ribosyl)-5-amino-4-imidazolecarboxylate | inside | 5.4.99.18 | lp_2729 | -
alpha-Isopropylmalate + CoA <=> Acetyl-CoA + 3-Methyl-2-oxobutanoic acid + H2O | alpha-Isopropylmalate + CoA <-> H2O + 3-Methyl-2-oxobutanoic acid + Acetyl-CoA | inside | 2.3.3.13 | lp_3476 | -
ATP + Acetyl-CoA + HCO3- <=> ADP + Orthophosphate + Malonyl-CoA | ATP + HCO3- + Acetyl-CoA <-> ADP + Malonyl-CoA + Orthophosphate | inside | 6.4.1.2 | lp_0590 or lp_1678 or lp_0589 | -
2,3,4,5-Tetrahydrodipicolinate + Acetyl-CoA + H2O <=> N-Acetyl-L-2-amino-6-oxopimelate + CoA | H2O + 2,3,4,5-Tetrahydrodipicolinate + Acetyl-CoA <-> N-Acetyl-L-2-amino-6-oxopimelate + CoA | inside | 2.3.1.89 | lp_2264 | -
Demethylphosphinothricin + Acetyl-CoA <=> N-Acetyldemethylphosphinothricin + CoA | Demethylphosphinothricin + Acetyl-CoA <-> N-Acetyldemethylphosphinothricin + CoA | inside | 2.3.1.183 | lp_3187 | -
(S)-3-Hydroxy-3-methylglutaryl-CoA + CoA <=> Acetyl-CoA + H2O + Acetoacetyl-CoA | (S)-3-Hydroxy-3-methylglutaryl-CoA + CoA <-> H2O + Acetoacetyl-CoA + Acetyl-CoA | inside | 2.3.3.10 | lp_2067 | -
Acetyl-CoA + L-Phosphinothricin <=> CoA + N-Acetylphosphinothricin | L-Phosphinothricin + Acetyl-CoA <-> N-Acetylphosphinothricin + CoA | inside | 2.3.1.183 | lp_3187 | -
(9Z,15Z)-(13S)-12,13-Epoxyoctadeca-9,11,15-trienoic acid + H2O <=> 9-Hydroxy-12-oxo-10(E),15(Z)-octadecadienoic acid | H2O + (9Z,15Z)-(13S)-12,13-Epoxyoctadeca-9,11,15-trienoic acid <-> 9-Hydroxy-12-oxo-10(E),15(Z)-octadecadienoic acid | inside | - | - | -
Tetrangomycin <=> Tetrangulol + H2O | Tetrangomycin <-> H2O + Tetrangulol | inside | - | - | -
4-Hydroxycinnamyl aldehyde + CoA + NADP+ <=> p-Coumaroyl-CoA + NADPH + H+ | NADP+ + 4-Hydroxycinnamyl aldehyde + CoA <-> H+ + NADPH + p-Coumaroyl-CoA | inside | 1.2.1.44 | lp_3098 | -
Starch + Orthophosphate <=> Amylose + D-Glucose 1-phosphate | Orthophosphate + Starch <-> D-Glucose 1-phosphate + Amylose | inside | 2.4.1.1 | lp_0024 | -
UTP + D-Glucose 1-phosphate <=> Diphosphate + UDP-glucose | D-Glucose 1-phosphate + UTP <-> Diphosphate + UDP-glucose | inside | 2.7.7.64, 2.7.7.9 | lp_0757 | -
D-Glucose 1-phosphate <=> alpha-D-Glucose 6-phosphate | D-Glucose 1-phosphate <-> alpha-D-Glucose 6-phosphate | inside | 5.4.2.5, 5.4.2.2 | lp_0764 | -
alpha-D-Glucose 6-phosphate <=> beta-D-Glucose 6-phosphate | alpha-D-Glucose 6-phosphate <-> beta-D-Glucose 6-phosphate | inside | 5.3.1.9, 5.1.3.15 | lp_2502 | -
beta-D-Glucose 6-phosphate + NADP+ <=> D-Glucono-1,5-lactone 6-phosphate + NADPH + H+ | beta-D-Glucose 6-phosphate + NADP+ <-> D-Glucono-1,5-lactone 6-phosphate + H+ + NADPH | inside | 1.1.1.363, 1.1.1.49 | lp_2681 | -
ATP + beta-D-Glucose <=> ADP + beta-D-Glucose 6-phosphate | ATP + beta-D-Glucose <-> beta-D-Glucose 6-phosphate + ADP | inside | 2.7.1.2, 2.7.1.1 | lp_1573 | -
ATP + alpha-D-Glucose <=> ADP + alpha-D-Glucose 6-phosphate | alpha-D-Glucose + ATP <-> ADP + alpha-D-Glucose 6-phosphate | inside | 2.7.1.2, 2.7.1.1 | lp_1573 | -
ATP + D-Glucose 1-phosphate <=> Diphosphate + ADP-glucose | D-Glucose 1-phosphate + ATP <-> Diphosphate + ADP-glucose | inside | 2.7.7.27 | lp_0021 | -
D-Glucose 1-phosphate <=> D-Glucose 6-phosphate | D-Glucose 1-phosphate <-> D-Glucose 6-phosphate | inside | 5.4.2.5, 5.4.2.2 | lp_0764 | -
ATP + D-Glucose <=> ADP + D-Glucose 6-phosphate | ATP + D-Glucose <-> D-Glucose 6-phosphate + ADP | inside | 2.7.1.2, 2.7.1.1 | lp_1573 | -
D-Glucose 6-phosphate <=> D-Fructose 6-phosphate | D-Glucose 6-phosphate <-> D-Fructose 6-phosphate | inside | 5.3.1.9 | lp_2502 | -
ATP + D-Fructose <=> ADP + D-Fructose 6-phosphate | ATP + D-Fructose <-> ADP + D-Fructose 6-phosphate | inside | 2.7.1.1, 2.7.1.4 | lp_0184 or lp_3637 | -
dTTP + D-Glucose 1-phosphate <=> Diphosphate + dTDP-glucose | D-Glucose 1-phosphate + dTTP <-> Diphosphate + dTDP-glucose | inside | 2.7.7.24 | lp_1186 | -
dTDP-glucose <=> dTDP-4-oxo-6-deoxy-D-glucose + H2O | dTDP-glucose <-> H2O + dTDP-4-oxo-6-deoxy-D-glucose | inside | 4.2.1.46 | lp_1189 | -
dTDP-4-oxo-6-deoxy-D-glucose <=> dTDP-4-dehydro-beta-L-rhamnose | dTDP-4-oxo-6-deoxy-D-glucose <-> dTDP-4-dehydro-beta-L-rhamnose | inside | 5.1.3.13 | lp_1188 | -
Cinnamaldehyde + CoA + NADP+ <=> Cinnamoyl-CoA + NADPH + H+ | NADP+ + Cinnamaldehyde + CoA <-> H+ + NADPH + Cinnamoyl-CoA | inside | 1.2.1.44 | lp_3098 | -
6-Hydroxyprotopine <=> Dihydrosanguinarine + 2 H2O | 6-Hydroxyprotopine <-> 2 H2O + Dihydrosanguinarine | inside | - | - | -
2,4-Dihydroxycinnamoyl-CoA <=> Umbelliferone + CoA | 2,4-Dihydroxycinnamoyl-CoA <-> Umbelliferone + CoA | inside | - | - | -
IMP + NAD+ + H2O <=> Xanthosine 5'-phosphate + NADH + H+ | H2O + NAD+ + IMP <-> Xanthosine 5'-phosphate + H+ + NADH | inside | 1.1.1.205 | lp_3194 | -
Xanthosine 5'-phosphate + H2O <=> Xanthosine + Orthophosphate | H2O + Xanthosine 5'-phosphate <-> Xanthosine + Orthophosphate | inside | 3.1.3.5 | lp_3400 or lp_2056 or lp_2879 or lp_2147 | -
(S)-2,3,4,5-Tetrahydropyridine-2-carboxylate + H2O <=> L-2-Aminoadipate 6-semialdehyde | H2O + (S)-2,3,4,5-Tetrahydropyridine-2-carboxylate <-> L-2-Aminoadipate 6-semialdehyde | inside | 1.2.1.31, 1.4.1.18 | - | -
1-(5-Phospho-D-ribosyl)-ATP + H2O <=> Phosphoribosyl-AMP + Diphosphate | H2O + 1-(5-Phospho-D-ribosyl)-ATP <-> Diphosphate + Phosphoribosyl-AMP | inside | 3.6.1.31 | lp_2552 | -
Phosphoribosyl-AMP + H2O <=> 5-(5-Phospho-D-ribosylaminoformimino)-1-(5-phosphoribosyl)-imidazole-4-carboxamide | H2O + Phosphoribosyl-AMP <-> 5-(5-Phospho-D-ribosylaminoformimino)-1-(5-phosphoribosyl)-imidazole-4-carboxamide | inside | 3.5.4.19 | lp_2553 | -
5-(5-Phospho-D-ribosylaminoformimino)-1-(5-phosphoribosyl)-imidazole-4-carboxamide <=> N-(5'-Phospho-D-1'-ribulosylformimino)-5-amino-1-(5''-phospho-D-ribosyl)-4-imidazolecarboxamide | 5-(5-Phospho-D-ribosylaminoformimino)-1-(5-phosphoribosyl)-imidazole-4-carboxamide <-> N-(5'-Phospho-D-1'-ribulosylformimino)-5-amino-1-(5''-phospho-D-ribosyl)-4-imidazolecarboxamide | inside | 5.3.1.16 | lp_2556 | -
(E)-Phenylacetaldoxime <=> (Z)-Phenylacetaldehyde oxime | (E)-Phenylacetaldoxime <-> (Z)-Phenylacetaldehyde oxime | inside | 1.14.14.44 | - | -
alpha,alpha-Trehalose + Orthophosphate <=> D-Glucose + beta-D-Glucose 1-phosphate | alpha,alpha-Trehalose + Orthophosphate <-> beta-D-Glucose 1-phosphate + D-Glucose | inside | 2.4.1.64 | lp_3530 | -
Sucrose + H2O <=> D-Fructose + D-Glucose | H2O + Sucrose <-> D-Glucose + D-Fructose | inside | 3.2.1.48, 3.2.1.26, 3.2.1.20, 3.2.1.10 | lp_0187 or lp_0189 or lp_3534 or lp_3627 or lp_0174 or lp_0193 or lp_3220 | -
(1R,6R)-1,4,5,5a,6,9-Hexahydrophenazine-1,6-dicarboxylate + Oxygen <=> (1R,10aS)-1,4,10,10a-Tetrahydrophenazine-1-carboxylate + Hydrogen peroxide + CO2 | Oxygen + (1R,6R)-1,4,5,5a,6,9-Hexahydrophenazine-1,6-dicarboxylate <-> (1R,10aS)-1,4,10,10a-Tetrahydrophenazine-1-carboxylate + Hydrogen peroxide + CO2 | inside | - | - | -
(1R,10aS)-1,4,10,10a-Tetrahydrophenazine-1-carboxylate <=> (1R)-1,4,5,10-Tetrahydrophenazine-1-carboxylate | (1R,10aS)-1,4,10,10a-Tetrahydrophenazine-1-carboxylate <-> (1R)-1,4,5,10-Tetrahydrophenazine-1-carboxylate | inside | - | - | -
(1R)-1,4,5,10-Tetrahydrophenazine-1-carboxylate + Oxygen <=> 5,10-Dihydrophenazine + Hydrogen peroxide + CO2 | Oxygen + (1R)-1,4,5,10-Tetrahydrophenazine-1-carboxylate <-> 5,10-Dihydrophenazine + Hydrogen peroxide + CO2 | inside | - | - | -
5,10-Dihydrophenazine + Oxygen <=> Phenazine + Hydrogen peroxide | Oxygen + 5,10-Dihydrophenazine <-> Phenazine + Hydrogen peroxide | inside | - | - | -
ATP + (R)-Mevalonate <=> ADP + (R)-5-Phosphomevalonate | ATP + (R)-Mevalonate <-> ADP + (R)-5-Phosphomevalonate | inside | 2.7.1.36 | lp_1735 | -
ATP + (R)-5-Phosphomevalonate <=> ADP + (R)-5-Diphosphomevalonate | ATP + (R)-5-Phosphomevalonate <-> ADP + (R)-5-Diphosphomevalonate | inside | 2.7.4.2 | lp_1733 | -
ATP + (R)-5-Diphosphomevalonate <=> ADP + Orthophosphate + Isopentenyl diphosphate + CO2 | ATP + (R)-5-Diphosphomevalonate <-> ADP + Isopentenyl diphosphate + Orthophosphate + CO2 | inside | 4.1.1.33 | lp_1734 | -
trans,trans-Farnesyl diphosphate + 8 Isopentenyl diphosphate <=> di-trans,poly-cis-Undecaprenyl diphosphate + 8 Diphosphate | trans,trans-Farnesyl diphosphate + 8 Isopentenyl diphosphate <-> 8 Diphosphate + di-trans,poly-cis-Undecaprenyl diphosphate | inside | 2.5.1.31 | lp_2051 | -
Geranyl diphosphate + Isopentenyl diphosphate <=> Diphosphate + trans,trans-Farnesyl diphosphate | Isopentenyl diphosphate + Geranyl diphosphate <-> Diphosphate + trans,trans-Farnesyl diphosphate | inside | 2.5.1.10 | lp_1602 | -
2 trans,trans-Farnesyl diphosphate <=> Diphosphate + Presqualene diphosphate | 2 trans,trans-Farnesyl diphosphate <-> Diphosphate + Presqualene diphosphate | inside | 2.5.1.21, 2.5.1.96, 2.5.1.103 | lp_3263 | -
Presqualene diphosphate <=> 4,4'-Diapophytoene + Diphosphate | Presqualene diphosphate <-> Diphosphate + 4,4'-Diapophytoene | inside | 2.5.1.96 | lp_3263 | -
trans,trans-Farnesyl diphosphate + 4 Isopentenyl diphosphate <=> all-trans-Heptaprenyl diphosphate + 4 Diphosphate | trans,trans-Farnesyl diphosphate + 4 Isopentenyl diphosphate <-> 4 Diphosphate + all-trans-Heptaprenyl diphosphate | inside | 2.5.1.30 | lp_1066 or lp_1067 | -
Isopentenyl diphosphate <=> Dimethylallyl diphosphate | Isopentenyl diphosphate <-> Dimethylallyl diphosphate | inside | 5.3.3.2 | lp_1732 | -
Geranyl diphosphate + 7 Isopentenyl diphosphate <=> all-trans-Nonaprenyl diphosphate + 7 Diphosphate | 7 Isopentenyl diphosphate + Geranyl diphosphate <-> 7 Diphosphate + all-trans-Nonaprenyl diphosphate | inside | 2.5.1.84 | lp_1134 | -
1D-myo-Inositol 3-phosphate + H2O <=> myo-Inositol + Orthophosphate | H2O + 1D-myo-Inositol 3-phosphate <-> myo-Inositol + Orthophosphate | inside | 3.1.3.25 | lp_2147 | -
myo-Inositol + NAD+ <=> 2,4,6/3,5-Pentahydroxycyclohexanone + NADH + H+ | myo-Inositol + NAD+ <-> H+ + 2,4,6/3,5-Pentahydroxycyclohexanone + NADH | inside | 1.1.1.18 | lp_3606 | -
(E)-2-Methylpropanal oxime <=> (Z)-2-Methylpropanal oxime | (E)-2-Methylpropanal oxime <-> (Z)-2-Methylpropanal oxime | inside | 1.14.14.41 | - | -
Strictosidine aglycone <=> Dialdehyde | Strictosidine aglycone <-> Dialdehyde | inside | - | - | -
Dialdehyde + H+ <=> 4,21-Dehydrocorynantheine aldehyde + H2O | H+ + Dialdehyde <-> H2O + 4,21-Dehydrocorynantheine aldehyde | inside | - | - | -
4,21-Dehydrocorynantheine aldehyde <=> 4,21-Dehydrogeissoschizine | 4,21-Dehydrocorynantheine aldehyde <-> 4,21-Dehydrogeissoschizine | inside | - | - | -
4,21-Dehydrogeissoschizine <=> Cathenamine | 4,21-Dehydrogeissoschizine <-> Cathenamine | inside | - | - | -
1,6,6-Trimethyl-2,7-dioxabicyclo[3.2.2]nonan-3-one <=> 4,5-Dihydro-5,5-dimethyl-4-(3-oxobutyl)furan-2(3H)-one | 1,6,6-Trimethyl-2,7-dioxabicyclo[3.2.2]nonan-3-one <-> 4,5-Dihydro-5,5-dimethyl-4-(3-oxobutyl)furan-2(3H)-one | inside | - | - | -
Coniferyl aldehyde + CoA + NADP+ <=> Feruloyl-CoA + NADPH + H+ | NADP+ + Coniferyl aldehyde + CoA <-> H+ + NADPH + Feruloyl-CoA | inside | 1.2.1.44 | lp_3098 | -
Caffeic aldehyde + CoA + NADP+ <=> Caffeoyl-CoA + NADPH + H+ | Caffeic aldehyde + NADP+ + CoA <-> H+ + Caffeoyl-CoA + NADPH | inside | 1.2.1.44 | lp_3098 | -
Chanoclavine-I aldehyde + H+ <=> 6,8-Dimethyl-6,7,8,9-tetradehydroergoline + H2O | H+ + Chanoclavine-I aldehyde <-> H2O + 6,8-Dimethyl-6,7,8,9-tetradehydroergoline | inside | - | - | -
Phylloquinone + NADH + H+ <=> Phylloquinol + NAD+ | H+ + Phylloquinone + NADH <-> NAD+ + Phylloquinol | inside | 1.6.5.2 | lp_3034 or lp_0244 or lp_3236 | -
Acyl phosphate + sn-Glycerol 3-phosphate <=> 1-Acyl-sn-glycerol 3-phosphate + Orthophosphate | sn-Glycerol 3-phosphate + Acyl phosphate <-> 1-Acyl-sn-glycerol 3-phosphate + Orthophosphate | inside | 2.3.1.275 | lp_1842 | -
4-(Cytidine 5'-diphospho)-2-C-methyl-D-erythritol + ATP <=> 2-Phospho-4-(cytidine 5'-diphospho)-2-C-methyl-D-erythritol + ADP | 4-(Cytidine 5'-diphospho)-2-C-methyl-D-erythritol + ATP <-> 2-Phospho-4-(cytidine 5'-diphospho)-2-C-methyl-D-erythritol + ADP | inside | 2.7.1.148 | lp_0460 | -
(5aS)-5,5a-Dihydrophenazine-1,6-dicarboxylate <=> 5,10-Dihydrophenazine-1,6-dicarboxylate | (5aS)-5,5a-Dihydrophenazine-1,6-dicarboxylate <-> 5,10-Dihydrophenazine-1,6-dicarboxylate | inside | - | - | -
5,10-Dihydrophenazine-1,6-dicarboxylate + Oxygen <=> Phenazine-1,6-dicarboxylic acid + Hydrogen peroxide | Oxygen + 5,10-Dihydrophenazine-1,6-dicarboxylate <-> Phenazine-1,6-dicarboxylic acid + Hydrogen peroxide | inside | - | - | -
Maltodextrin + H2O <=> Maltose | H2O + Maltodextrin <-> Maltose | inside | 3.2.1.133, 3.2.1.2, 3.2.1.1 | lp_0179 | -
Starch <=> Dextrin + Maltose | Starch <-> Dextrin + Maltose | inside | 3.2.1.133, 3.2.1.2, 3.2.1.1 | lp_0179 | -
ATP + L-Homoserine <=> ADP + O-Phospho-L-homoserine | ATP + L-Homoserine <-> ADP + O-Phospho-L-homoserine | inside | 2.7.1.39 | lp_0572 | -
3-Hexenal + NADH + H+ <=> 3-Hexenol + NAD+ | H+ + NADH + 3-Hexenal <-> NAD+ + 3-Hexenol | inside | 1.1.1.1 | lp_3662 or lp_0329 | -
L-Histidinol phosphate + H2O <=> L-Histidinol + Orthophosphate | H2O + L-Histidinol phosphate <-> L-Histidinol + Orthophosphate | inside | 3.1.3.15 | lp_2563 | -
L-Histidinol + NAD+ <=> L-Histidinal + NADH + H+ | L-Histidinol + NAD+ <-> H+ + NADH + L-Histidinal | inside | 1.1.1.23 | lp_2559 | -
L-Histidinal + H2O + NAD+ <=> L-Histidine + NADH + H+ | H2O + NAD+ + L-Histidinal <-> H+ + L-Histidine + NADH | inside | 1.1.1.23 | lp_2559 | -
5-Hydroxyferuloyl-CoA + NADPH + H+ <=> 5-Hydroxyconiferaldehyde + CoA + NADP+ | H+ + NADPH + 5-Hydroxyferuloyl-CoA <-> NADP+ + 5-Hydroxyconiferaldehyde + CoA | inside | 1.2.1.44 | lp_3098 | -
Sinapoyl aldehyde + CoA + NADP+ <=> Sinapoyl-CoA + NADPH + H+ | Sinapoyl aldehyde + NADP+ + CoA <-> H+ + NADPH + Sinapoyl-CoA | inside | 1.2.1.44 | lp_3098 | -
(10aS)-10,10a-Dihydrophenazine-1-carboxylate <=> 5,10-Dihydrophenazine-1-carboxylate | (10aS)-10,10a-Dihydrophenazine-1-carboxylate <-> 5,10-Dihydrophenazine-1-carboxylate | inside | - | - | -
5,10-Dihydrophenazine-1-carboxylate + Oxygen <=> Phenazine-1-carboxylate + Hydrogen peroxide | Oxygen + 5,10-Dihydrophenazine-1-carboxylate <-> Phenazine-1-carboxylate + Hydrogen peroxide | inside | - | - | -
Cocaine + H2O <=> Ecgonine methyl ester + Benzoate | H2O + Cocaine <-> Ecgonine methyl ester + Benzoate | inside | 3.1.1.1, 3.1.1.84 | lp_0796 | -
Carbamoyl phosphate + L-Ornithine <=> Orthophosphate + L-Citrulline | Carbamoyl phosphate + L-Ornithine <-> L-Citrulline + Orthophosphate | inside | 2.1.3.3 | lp_0532 | -
2 Hydrogen peroxide <=> Oxygen + 2 H2O | 2 Hydrogen peroxide <-> 2 H2O + Oxygen | inside | 1.11.1.21, 1.11.1.6 | lp_3578 | -
Dopaxanthin quinone <=> Betanidin | Dopaxanthin quinone <-> Betanidin | inside | - | - | -
Hydroxymethylbilane <=> Uroporphyrinogen I + H2O | Hydroxymethylbilane <-> H2O + Uroporphyrinogen I | inside | - | - | -
(13S,14R)-1,8-Dihydroxy-13-O-acetyl-N-methylcanadine <=> 4'-O-Desmethyl-3-O-acetylpapaveroxine + H+ | (13S,14R)-1,8-Dihydroxy-13-O-acetyl-N-methylcanadine <-> H+ + 4'-O-Desmethyl-3-O-acetylpapaveroxine | inside | - | - | -
Dihydrochanoclavine-I aldehyde + H+ <=> 6,8-Dimethyl-6,7-didehydroergoline + H2O | H+ + Dihydrochanoclavine-I aldehyde <-> H2O + 6,8-Dimethyl-6,7-didehydroergoline | inside | - | - | -
L-Arogenate <=> L-Phenylalanine + H2O + CO2 | L-Arogenate <-> H2O + L-Phenylalanine + CO2 | inside | 4.2.1.91, 4.2.1.51 | lp_2036 | -
Fumiquinazoline C <=> Fumiquinazoline D | Fumiquinazoline C <-> Fumiquinazoline D | inside | - | - | -
(R)-Pantoate + NADP+ <=> 2-Dehydropantoate + NADPH + H+ | (R)-Pantoate + NADP+ <-> H+ + NADPH + 2-Dehydropantoate | inside | 1.1.1.169 | lp_2788 or lp_2532 | -
6-Hydroxyferuloyl-CoA <=> Scopoletin + CoA | 6-Hydroxyferuloyl-CoA <-> Scopoletin + CoA | inside | - | - | -
Fe-coproporphyrin III + 2 H+ <=> Coproporphyrin III + Fe2+ | 2 H+ + Fe-coproporphyrin III <-> Coproporphyrin III + Fe2+ | inside | 4.99.1.9 | lp_1296 | -
Heme + 3 [Reduced NADPH---hemoprotein reductase] + 3 Oxygen <=> Biliverdin + CO + Fe2+ + 3 [Oxidized NADPH---hemoprotein reductase] + 3 H2O | Heme + 3 Oxygen + 3 [Reduced NADPH---hemoprotein reductase] <-> 3 H2O + 3 [Oxidized NADPH---hemoprotein reductase] + Fe2+ + Biliverdin + CO | inside | 1.14.14.18 | lp_2230 | -
L-Proline + NADP+ <=> (S)-1-Pyrroline-5-carboxylate + NADPH + H+ | NADP+ + L-Proline <-> H+ + NADPH + (S)-1-Pyrroline-5-carboxylate | inside | 1.5.1.2 | lp_0561 | -
L-Proline + NAD+ <=> (S)-1-Pyrroline-5-carboxylate + NADH + H+ | NAD+ + L-Proline <-> H+ + NADH + (S)-1-Pyrroline-5-carboxylate | inside | 1.5.1.2 | lp_0561 or lp_2887 | -
3alpha-Hydroxy-3,5-dihydromonacolin L acid <=> Monacolin L acid + H2O | 3alpha-Hydroxy-3,5-dihydromonacolin L acid <-> H2O + Monacolin L acid | inside | 1.14.14.124 | - | -
Dopamine + Betalamic acid <=> Miraxanthin-V + H2O | Dopamine + Betalamic acid <-> H2O + Miraxanthin-V | inside | - | - | -
Ethanol + NAD+ <=> Acetaldehyde + NADH + H+ | NAD+ + Ethanol <-> H+ + Acetaldehyde + NADH | inside | 1.1.1.1, 1.1.1.71 | lp_3662 or lp_0329 | -
Papaveroxine <=> Narcotine hemiacetal | Papaveroxine <-> Narcotine hemiacetal | inside | - | - | -
ATP + Sulfate <=> Diphosphate + Adenylyl sulfate | ATP + Sulfate <-> Diphosphate + Adenylyl sulfate | inside | 2.7.7.4 | lp_1378 | -
ATP + AMP <=> 2 ADP | AMP + ATP <-> 2 ADP | inside | 2.7.4.3 | lp_1058 | -
2-Oxoadipate + CoA + NAD+ <=> Glutaryl-CoA + CO2 + NADH + H+ | NAD+ + 2-Oxoadipate + CoA <-> H+ + NADH + Glutaryl-CoA + CO2 | inside | 1.8.1.4, 1.2.4.2, 2.3.1.61 | lp_2151 | -
4'-O-Desmethylpapaveroxine <=> Narcotoline hemiacetal | 4'-O-Desmethylpapaveroxine <-> Narcotoline hemiacetal | inside | - | - | -
L-Tyrosine + Betalamic acid <=> Portulacaxanthin II + H2O | L-Tyrosine + Betalamic acid <-> H2O + Portulacaxanthin II | inside | - | - | -
Dodecanoyl-[acyl-carrier protein] + H2O <=> Acyl-carrier protein + Dodecanoic acid | H2O + Dodecanoyl-[acyl-carrier protein] <-> Acyl-carrier protein + Dodecanoic acid | inside | 3.1.2.21, 3.1.2.14 | lp_0708 | -
Morphine + NAD+ <=> Morphinone + NADH + H+ | NAD+ + Morphine <-> H+ + Morphinone + NADH | inside | 1.1.1.218 | lp_2803 | -
Morphine + NADP+ <=> Morphinone + NADPH + H+ | NADP+ + Morphine <-> H+ + Morphinone + NADPH | inside | 1.1.1.218, 1.1.1.247 | lp_2803 | -
ATP + Shikimate <=> ADP + Shikimate 3-phosphate | Shikimate + ATP <-> ADP + Shikimate 3-phosphate | inside | 2.7.1.71 | lp_2033 | -
(R)-Mevalonate + CoA + 2 NADP+ <=> (S)-3-Hydroxy-3-methylglutaryl-CoA + 2 NADPH + 2 H+ | 2 NADP+ + (R)-Mevalonate + CoA <-> 2 H+ + 2 NADPH + (S)-3-Hydroxy-3-methylglutaryl-CoA | inside | 1.1.1.34 | lp_0447 | -
N-(5-Phospho-D-ribosyl)anthranilate <=> 1-(2-Carboxyphenylamino)-1-deoxy-D-ribulose 5-phosphate | N-(5-Phospho-D-ribosyl)anthranilate <-> 1-(2-Carboxyphenylamino)-1-deoxy-D-ribulose 5-phosphate | inside | 5.3.1.24 | lp_1656 or lp_2556 | -
1-(2-Carboxyphenylamino)-1-deoxy-D-ribulose 5-phosphate <=> Indoleglycerol phosphate + CO2 + H2O | 1-(2-Carboxyphenylamino)-1-deoxy-D-ribulose 5-phosphate <-> H2O + Indoleglycerol phosphate + CO2 | inside | 4.1.1.48 | lp_1655 | -
16-Epivellosimine <=> Vellosimine | 16-Epivellosimine <-> Vellosimine | inside | - | - | -
ATP + 1,2-Diacyl-sn-glycerol <=> ADP + Phosphatidate | ATP + 1,2-Diacyl-sn-glycerol <-> ADP + Phosphatidate | inside | 2.7.1.107 | lp_1150 or lp_1968 | -
CTP + Phosphatidate <=> Diphosphate + CDP-diacylglycerol | Phosphatidate + CTP <-> Diphosphate + CDP-diacylglycerol | inside | 2.7.7.41 | lp_2050 | -
2-Phosphoglycolate + H2O <=> Glycolate + Orthophosphate | H2O + 2-Phosphoglycolate <-> Glycolate + Orthophosphate | inside | 3.1.3.18 | lp_3543 or lp_0872 | -
(E)-2-Methylbutanal oxime <=> (Z)-2-Methylbutanal oxime | (E)-2-Methylbutanal oxime <-> (Z)-2-Methylbutanal oxime | inside | 1.14.14.41 | - | -
ATP + 5-Phosphoribosylamine + Glycine <=> ADP + Orthophosphate + 5'-Phosphoribosylglycinamide | Glycine + ATP + 5-Phosphoribosylamine <-> 5'-Phosphoribosylglycinamide + ADP + Orthophosphate | inside | 6.3.4.13 | lp_2719 | -